One subsystem of P. pastoris model iMT1026 v3 (edkerk/pcSecYeastSpecies), a genome-scale metabolic model of Komagataella phaffii GS115: 12 reactions and 17 genes.

reaction | equation | compartment | EC | gene rule | PMID
adentylate kinase (ITP), mitochondrial | AMP + ITP <-> ADP + IDP | mitochondrion | 2.7.4.3 | PAS_chr2-1_0111 | -
O-acetylhomoserine (thiol)-lyase | Hydrogen sulfide + O-Acetyl-L-homoserine -> H+ + L-Homocysteine + Acetate | cytoplasm | 2.5.1.49 | PAS_chr4_0330 | -
ALG1 | GDP-D-mannose + N,N'-Chitobiosyldiphosphodolichol -> H+ + GDP + beta-D-Mannosyldiacetylchitobiosyldiphosphodolichol | cytoplasm | 2.4.1.142 | PAS_chr2-1_0759 | -
urocanase | H2O + Urocanate -> 4-Imidazolone-5-propanoate | cytoplasm | 4.2.1.49 | - | -
4-aminobenzoate synthase | 4-amino-4-deoxychorismate -> H+ + Pyruvate + 4-Aminobenzoate | cytoplasm | 4.1.3.38 | PAS_chr4_0940 | -
Alanyl-tRNA synthetase | ATP + L-Alanine + tRNA(Ala) -> Diphosphate + AMP + L-Alanyl-tRNA(Ala) | cytoplasm | 6.1.1.7 | PAS_chr3_0462 | -
alcohol dehydrogenase (ethanol) | NAD+ + Ethanol <-> H+ + NADH + Acetaldehyde | cytoplasm | 1.1.1.1 | PAS_chr3_0006 or PAS_chr1-1_0357 or PAS_chr4_0576 | -
allantoin irreversible uniport | Allantoin [extracellular] -> Allantoin [cytoplasm] | several | - | PAS_chr1-1_0287 or PAS_chr1-1_0354 or PAS_chr3_0022 | -
allantoinase, reversible reaction | H2O + Allantoin <-> H+ + Allantoate | cytoplasm | 3.5.2.5 | PAS_chr1-3_0023 | -
allophanate hydrolase | H2O + 3 H+ + Allophanate -> 2 CO2 + 2 Ammonium | cytoplasm | 3.5.1.54 | PAS_chr4_0173 | -
S-Adenosyl-L-methionine reversible transport, mitochondrial | S-Adenosyl-L-methionine [cytoplasm] <-> S-Adenosyl-L-methionine [mitochondrion] | several | - | PAS_chr3_0036 | -
glutathione oxidoreductase | H+ + NADPH + Oxidized glutathione -> NADP + 2 Reduced glutathione | cytoplasm | 1.8.1.7 | PAS_chr2-1_0060 or PAS_chr4_0840 or PAS_chr3_1011 | -

Genes: PAS_chr2-1_0111, PAS_chr4_0330, PAS_chr2-1_0759, PAS_chr4_0940, PAS_chr3_0462, PAS_chr3_0006, PAS_chr1-1_0357, PAS_chr4_0576, PAS_chr1-3_0023, PAS_chr1-1_0287, PAS_chr1-1_0354, PAS_chr3_0022, PAS_chr4_0173, PAS_chr3_0036, PAS_chr2-1_0060, PAS_chr4_0840, PAS_chr3_1011

Subsystem: Alanine and Aspartate Metabolism